Staphylococcus aureus subsp. aureus JH9 SEED model (ModelSEED/ProjectNotebooks): Fatty Acid Biosynthesis FASII
Organism: Staphylococcus aureus subsp. aureus JH9
33 reactions and 12 genes.

1. (3R)-3-Hydroxybutanoyl-[acyl-carrier-protein] hydro-lyase, EC 2.3.1.85
   (R)-3-Hydroxydecanoyl-[acyl-carrier protein] <=> H2O + (2E)-Decenoyl-[acp]  (cytosol)
   Genes: peg.612

2. Decanoyl-[acyl-carrier protein]:malonyl-CoA, EC 1.3.1.9
   NADH + H+ + (2E)-Decenoyl-[acp] => NAD + Decanoyl-ACP  (cytosol)
   Genes: peg.40

3. Decanoyl-[acyl-carrier protein]:malonyl-[acyl-carrier-protein], EC 2.3.1.41
   H+ + Decanoyl-ACP + Malonyl-acyl-carrierprotein- => CO2 + 3-oxododecanoyl-acp + ACP  (cytosol)
   Genes: peg.85 and peg.81

4. (3R)-3-Hydroxydodecanoyl-[acyl-carrier-protein]:NADP+ oxidoreductase, EC 1.1.1.100
   NADP + D-3-Hydroxydodecanoyl-[acp] <=> NADPH + H+ + 3-oxododecanoyl-acp  (cytosol)
   Genes: peg.964

5. acetyl-CoA:[acyl-carrier-protein] S-acetyltransferase, EC 2.3.1.38
   Acetyl-CoA + ACP <=> CoA + Acetyl-ACP  (cytosol)
   Genes: peg.85 and peg.81

6. Acyl-[acyl-carrier-protein]:malonyl-[acyl-carrier-protein], EC 2.3.1.41
   H+ + Malonyl-acyl-carrierprotein- + Acetyl-ACP => CO2 + Acetoacetyl-ACP + ACP  (cytosol)
   Genes: peg.85 and peg.81

7. (3R)-3-Hydroxybutanoyl-[acyl-carrier protein]:NADP+ oxidoreductase, EC 1.1.1.100
   NADP + (R)-3-Hydroxybutanoyl-[acyl-carrier protein] <=> NADPH + H+ + Acetoacetyl-ACP  (cytosol)
   Genes: peg.964

8. CoA:apo-[acyl-carrier-protein] pantetheinephosphotransferase, EC 2.7.8.7
   CoA + apo-ACP <=> Adenosine 3-5-bisphosphate + ACP  (cytosol)
   Genes: peg.758

9. malonyl-ACP:[acyl-carrier-protein] transferase, EC 2.3.1.0
   Malonyl-CoA + ACP <=> CoA + Malonyl-acyl-carrierprotein-  (cytosol)
   Genes: peg.965

10. butyryl-[acyl-carrier protein]:malonyl-[acyl-carrier-protein], EC 2.3.1.41
   H+ + Butyryl-ACP + Malonyl-acyl-carrierprotein- => CO2 + 3-Oxohexanoyl-[acp] + ACP  (cytosol)
   Genes: peg.85 and peg.81

11. (3R)-3-Hydroxyhexanoyl-[acyl-carrier-protein]:NADP+ oxidoreductase, EC 1.1.1.100
   NADP + D-3-Hydroxyhexanoyl-[acp] <=> NADPH + H+ + 3-Oxohexanoyl-[acp]  (cytosol)
   Genes: peg.964

12. Tetradecanoyl-[acyl-carrier protein]:malonyl-[acyl-carrier-protein], EC 2.3.1.41
   H+ + Myristoyl-ACP + Malonyl-acyl-carrierprotein- => CO2 + 3-oxohexadecanoyl-acp + ACP  (cytosol)
   Genes: peg.85 and peg.81

13. (3R)-3-Hydroxypalmitoyl-[acyl-carrier-protein]:NADP+ oxidoreductase, EC 1.1.1.100
   NADP + R-3-hydroxypalmitoyl-acyl-carrierprotein- <=> NADPH + H+ + 3-oxohexadecanoyl-acp  (cytosol)
   Genes: peg.964

14. hexanoyl-[acyl-carrier protein]:malonyl-[acyl-carrier-protein], EC 2.3.1.41
   H+ + Hexanoyl-ACP + Malonyl-acyl-carrierprotein- => CO2 + 3-oxooctanoyl-acp + ACP  (cytosol)
   Genes: peg.85 and peg.81

15. (3R)-3-Hydroxyoctanoyl-[acyl-carrier-protein]:NADP+ oxidoreductase, EC 1.1.1.100
   NADP + (R)-3-Hydroxyoctanoyl-[acyl-carrier protein] <=> NADPH + H+ + 3-oxooctanoyl-acp  (cytosol)
   Genes: peg.964

16. dodecanoyl-[acyl-carrier-protein]:malonyl-[acyl-carrier-protein], EC 2.3.1.41
   H+ + Dodecanoyl-ACP + Malonyl-acyl-carrierprotein- => CO2 + 3-oxotetradecanoyl-acp + ACP  (cytosol)
   Genes: peg.85 and peg.81

17. (3R)-3-Hydroxytetradecanoyl-[acyl-carrier-protein]:NADP+, EC 1.1.1.100
   NADP + HMA <=> NADPH + H+ + 3-oxotetradecanoyl-acp  (cytosol)
   Genes: peg.964

18. Octanoyl-[acyl-carrier protein]:malonyl-[acyl-carrier-protein], EC 2.3.1.41
   H+ + Octanoyl-ACP + Malonyl-acyl-carrierprotein- => CO2 + 3-oxodecanoyl-acp + ACP  (cytosol)
   Genes: peg.85 and peg.81

19. (3R)-3-Hydroxydecanoyl-[acyl-carrier-protein]:NADP+ oxidoreductase, EC 1.1.1.100
   NADP + (R)-3-Hydroxydecanoyl-[acyl-carrier protein] <=> NADPH + H+ + 3-oxodecanoyl-acp  (cytosol)
   Genes: peg.964

20. (3R)-3-Hydroxybutanoyl-[acyl-carrier-protein] hydro-lyase, EC 2.3.1.85
   D-3-Hydroxyhexanoyl-[acp] <=> H2O + (2E)-Hexenoyl-[acp]  (cytosol)
   Genes: peg.612

21. Hexanoyl-[acyl-carrier protein]:malonyl-CoA, EC 1.3.1.9
   NADH + H+ + (2E)-Hexenoyl-[acp] => NAD + Hexanoyl-ACP  (cytosol)
   Genes: peg.40

22. (3R)-3-Hydroxypalmitoyl-[acyl-carrier-protein] hydro-lyase, EC 2.3.1.85
   HMA <=> H2O + (2E)-Tetradecenoyl-[acp]  (cytosol)
   Genes: peg.612

23. Tetradecanoyl-[acyl-carrier protein]:malonyl-CoA, EC 1.3.1.9
   NADH + H+ + (2E)-Tetradecenoyl-[acp] => NAD + Myristoyl-ACP  (cytosol)
   Genes: peg.40

24. (3R)-3-Hydroxybutanoyl-[acyl-carrier-protein] hydro-lyase, EC 2.3.1.85
   (R)-3-Hydroxyoctanoyl-[acyl-carrier protein] <=> H2O + (2E)-Octenoyl-[acp]  (cytosol)
   Genes: peg.612

25. Octanoyl-[acyl-carrier protein]:malonyl-CoA, EC 1.3.1.9
   NADH + H+ + (2E)-Octenoyl-[acp] => NAD + Octanoyl-ACP  (cytosol)
   Genes: peg.40

26. (3R)-3-Hydroxypalmitoyl-[acyl-carrier-protein] hydro-lyase, EC 2.3.1.85
   R-3-hydroxypalmitoyl-acyl-carrierprotein- <=> H2O + (2E)-Hexadecenoyl-[acp]  (cytosol)
   Genes: peg.612

27. Hexadecanoyl-[acyl-carrier protein]:malonyl-CoA, EC 1.3.1.9
   NADH + H+ + (2E)-Hexadecenoyl-[acp] => NAD + hexadecanoyl-acp  (cytosol)
   Genes: peg.40

28. (3R)-3-Hydroxybutanoyl-[acyl-carrier-protein] hydro-lyase, EC 4.2.1.58
   (R)-3-Hydroxybutanoyl-[acyl-carrier protein] <=> H2O + But-2-enoyl-[acyl-carrier protein]  (cytosol)
   Genes: peg.612

29. Butyryl-[acyl-carrier protein]:malonyl-CoA, EC 1.3.1.9
   NADH + H+ + But-2-enoyl-[acyl-carrier protein] => NAD + Butyryl-ACP  (cytosol)
   Genes: peg.40

30. (3R)-3-Hydroxybutanoyl-[acyl-carrier-protein] hydro-lyase, EC 2.3.1.85
   D-3-Hydroxydodecanoyl-[acp] <=> H2O + (2E)-Dodecenoyl-[acp]  (cytosol)
   Genes: peg.612

31. Dodecanoyl-[acyl-carrier protein]:malonyl-CoA, EC 1.3.1.9
   NADH + H+ + (2E)-Dodecenoyl-[acp] => NAD + Dodecanoyl-ACP  (cytosol)
   Genes: peg.40

32. Acetyl-CoA:carbon-dioxide ligase (ADP-forming), EC 6.4.1.2
   Acetyl-CoA + Carboxybiotin-carboxyl-carrier protein <=> Malonyl-CoA + Holo-[carboxylase]  (cytosol)
   Genes: peg.1699 and peg.1608

33. biotin-carboxyl-carrier-protein:carbon-dioxide ligase (ADP-forming), EC 6.3.4.14
   ATP + H2CO3 + Holo-[carboxylase] <=> ADP + Phosphate + H+ + Carboxybiotin-carboxyl-carrier protein  (cytosol)
   Genes: peg.171 and peg.170 and peg.200

Genes: peg.40, peg.612, peg.964, peg.85, peg.81, peg.1699, peg.1608, peg.758, peg.171, peg.170, peg.200, peg.965